D-phenylglycine degradation in an organism or community that the file does not name
Subsystem of Rectum.out.p_ctg.gfa.seq.fa.len.circular.fa.047 (ParkinsonLab/ChickenGIT_modeling), a genome-scale metabolic model of an organism or community that the file does not name. It holds 6 reactions and 1 gene.

1. 4-hydroxybenzaldehyde:NAD+ oxidoreductase, EC 1.2.1.28
   H2O + NAD + p-Hydroxybenzaldehyde <-> 2 H+ + NADH + 4-Hydroxybenzoate  (cytosol)
   Genes: Rectum_out_p_ctg_gfa_seq_fa_len_circular_1582649_1584064
   KEGG R01293; MetaNetX MNXR105209

2. Benzaldehyde:NAD+ oxidoreductase, EC 1.2.1.28
   H2O + NAD + Benzaldehyde <-> 2 H+ + NADH + Benzoate  (cytosol)
   Genes: Rectum_out_p_ctg_gfa_seq_fa_len_circular_1582649_1584064
   KEGG R01419, R01486; MetaNetX MNXR96365

3. p-Methylbenzaldehyde:NADP+ oxidoreductase, EC 1.2.1.28
   H2O + NADP + p-Tolualdehyde <-> 2 H+ + NADPH + Toluate  (cytosol)
   Genes: Rectum_out_p_ctg_gfa_seq_fa_len_circular_1582649_1584064
   KEGG R05289; MetaNetX MNXR109459

4. rxn03934, EC 1.2.1.28
   H2O + NADP + o-Tolualdehyde <-> 2 H+ + NADPH + o-Toluate  (cytosol)
   Genes: Rectum_out_p_ctg_gfa_seq_fa_len_circular_1582649_1584064
   KEGG R05663; MetaNetX MNXR109745

5. rxn03935, EC 1.2.1.28
   H2O + NADP + m-Tolualdehyde <-> 2 H+ + NADPH + m-toluate  (cytosol)
   Genes: Rectum_out_p_ctg_gfa_seq_fa_len_circular_1582649_1584064
   KEGG R05664; MetaNetX MNXR109746

6. 3-hydroxybenzaldehyde:NAD+ oxidoreductase, EC 1.2.1.28
   H2O + NAD + 3-Hydroxybenzaldehyde <-> 2 H+ + NADH + 3-Hydroxybenzoate  (cytosol)
   Genes: Rectum_out_p_ctg_gfa_seq_fa_len_circular_1582649_1584064
   KEGG R07667; MetaNetX MNXR111262